AGORA2 Helicobacter pylori Hp P 1b: Terpenoid backbone biosynthesis
Organism: Helicobacter pylori Hp P 1b
14 reactions and 9 genes.
Reactions are grouped by the subsystem they have in other AGORA2 strains.

1. 1-deoxy-D-xylulose 5-phosphate synthase (DXPS), EC 4.1.3.37
   Glyceraldehyde 3-phosphate + H+ + Pyruvate → CO2 + 1-deoxy-D-xylulose 5-phosphate  (cytoplasm)
   Genes: 992098.3.614.peg

2. 1-deoxy-D-xylulose reductoisomerase, reversible (DXPRIr), EC 1.1.1.267
   1-deoxy-D-xylulose 5-phosphate + H+ + NADPH ⇌ 2-C-methyl-D-erythritol 4-phosphate + NADP+  (cytoplasm)
   Genes: AYS57_RS02260 or WP_000260779.1

3. 2-C-methyl-D-erythritol 4-phosphate cytidylyltransferase (MEPCT), EC 2.7.7.60
   2-C-methyl-D-erythritol 4-phosphate + CTP + H+ → 4-(cytidine 5-diphospho)-2-C-methyl-D-erythritol + Diphosphate  (cytoplasm)
   Genes: AYS57_RS03315

4. 4-(cytidine 5-diphospho)-2-C-methyl-D-erythritol kinase (CDPMEK), EC 2.7.1.148
   4-(cytidine 5-diphospho)-2-C-methyl-D-erythritol + ATP → 2-phospho-4-(cytidine 5-diphospho)-2-C-methyl-D-erythritol + ADP + H+  (cytoplasm)
   Genes: AYS57_RS00195

5. 2-C-methyl-D-erythritol 2,4-cyclodiphosphate synthase (MECDPS), EC 4.6.1.12
   2-phospho-4-(cytidine 5-diphospho)-2-C-methyl-D-erythritol → 2-C-methyl-D-erythritol 2,4-cyclodiphosphate + CMP  (cytoplasm)
   Genes: AYS57_RS03315

6. 2C-methyl-D-erythritol 2,4 cyclodiphosphate dehydratase (MECDPDH2), EC 1.17.7.1
   2-C-methyl-D-erythritol 2,4-cyclodiphosphate + NADH → 1-hydroxy-2-methyl-2-(E)-butenyl 4-diphosphate + H2O + NAD+  (cytoplasm)
   Genes: AYS57_RS04475

7. 1-hydroxy-2-methyl-2-(E)-butenyl 4-diphosphate reductase (dmpp) (DMPPS), EC 1.17.1.2
   1-hydroxy-2-methyl-2-(E)-butenyl 4-diphosphate + H+ + NADH → Dimethylallyl diphosphate + H2O + NAD+  (cytoplasm)
   Genes: OW489_RS07740 or AYS57_RS03635

8. 4-hydroxy-3-methylbut-2-enyl diphosphate reductase (NADP), reversible (DMPPS2r), EC 1.17.1.2
   1-hydroxy-2-methyl-2-(E)-butenyl 4-diphosphate + H+ + NADPH ⇌ Dimethylallyl diphosphate + H2O + NADP+  (cytoplasm)
   Genes: OW489_RS07740 or AYS57_RS03635

9. dimethylallyl-diphosphate:leachianone-G 2-dimethylallyltransferase (LCNGDMAT)
   Dimethylallyl diphosphate + Leachianone G ⇌ Diphosphate + Sophoraflavanone G  (cytoplasm)
   Genes: AYS57_RS00045

10. 1-hydroxy-2-methyl-2-(E)-butenyl 4-diphosphate reductase (ipdp) (IPDPS), EC 1.17.1.2
   1-hydroxy-2-methyl-2-(E)-butenyl 4-diphosphate + H+ + NADH → H2O + Isopentenyl diphosphate + NAD+  (cytoplasm)
   Genes: AYS57_RS03635 or OW489_RS07740

11. all-trans-Heptaprenyltransferase (HETT), EC 2.5.1.90
   all-trans-Heptaprenyl diphosphate + Isopentenyl diphosphate → all-trans-Octaprenyl diphosphate + Diphosphate  (cytoplasm)

12. trans-hexaprenyltranstransferase (HEXTT), EC 2.5.1.30
   all-trans-Hexaprenyl diphosphate + Isopentenyl diphosphate → all-trans-Heptaprenyl diphosphate + Diphosphate  (cytoplasm)

13. Hexaprenyl-pyrophosphate-synthase (IPFPHS), EC 2.5.1.83
   Farnesyl diphosphate + 3 Isopentenyl diphosphate → all-trans-Hexaprenyl diphosphate + 3 Diphosphate  (cytoplasm)

14. isopentenyl-diphosphateNAD(P)+ oxidoreductase (IPDPS2), EC 1.17.1.2
   1-hydroxy-2-methyl-2-(E)-butenyl 4-diphosphate + H+ + NADPH → H2O + Isopentenyl diphosphate + NADP+  (cytoplasm)
   Genes: AYS57_RS03635 or OW489_RS07740